One subsystem of Path2Models BMID000000142084, a genome-scale metabolic model of Burkholderia sp. KJ006: 14 reactions and 9 genes.
The model assigns no subsystems; reactions are grouped by the KEGG pathway of their KEGG reaction, so a group may be only a fragment of its pathway. Arrows are two-way because the pipeline did not curate directions.

- H2O + 2-Hydroxy-2,4-pentadienoate <-> 4-hydroxy-2-oxopentanoate in the intracellular. R02601 (EC 4.2.1.-, 4.2.1.80), encoded by MYA_5004.
- pyruvate + acetaldehyde <-> 4-hydroxy-2-oxopentanoate in the intracellular. 4-hydroxy-2-oxopentanoate pyruvate-lyase (acetaldehyde-forming) (EC 4.1.3.39), encoded by MYA_5002.
- H(+) + p-toluate + dioxygen + NADPH <-> cis-1,2-dihydroxy-4-methylcyclohexa-3,5-diene-1-carboxylate + NADP(+) in the intracellular. R05291 (EC 1.14.12.-), encoded by MYA_5338 or MYA_5339 or MYA_5340.
- H(+) + NADH(2-) + p-toluate + dioxygen <-> cis-1,2-dihydroxy-4-methylcyclohexa-3,5-diene-1-carboxylate + NAD(+) in the intracellular. R05290 (EC 1.14.12.-, 1.14.12.10), encoded by MYA_5338 or MYA_5339 or MYA_5340.
- H(+) + NADH(2-) + CO(2) + 4-methylcatechol <-> H(+) + cis-1,2-dihydroxy-4-methylcyclohexa-3,5-diene-1-carboxylate + NAD(+) in the intracellular. cis-1,2-Dihydroxy-4-methylcyclohexa-3,5-diene-1-carboxylate:NAD+ oxidoreductase (decarboxylating) (EC 1.3.1.67), encoded by MYA_5341.
- CO(2) + NADPH + 4-methylcatechol <-> cis-1,2-dihydroxy-4-methylcyclohexa-3,5-diene-1-carboxylate + NADP(+) in the intracellular. cis-1,2-Dihydroxy-4-methylcyclohexa-3,5-diene-1-carboxylate:NADP+ oxidoreductase (decarboxylating) (EC 1.3.1.67), encoded by MYA_5341.
- H(+) + NADH(2-) + acetyl-CoA(4-) <-> CoA + acetaldehyde + NAD(+) in the intracellular. acetaldehyde:NAD+ oxidoreductase (CoA-acetylating) (EC 1.2.1.10), encoded by MYA_5003.
- H(+) + NADH(2-) + dioxygen + o-toluate <-> 1,6-dihydroxy-2-methylcyclohexa-2,4-diene-1-carboxylate + NAD(+) in the intracellular. R05428 (EC 1.14.12.-), encoded by MYA_5338 or MYA_5339 or MYA_5340.
- 1,6-dihydroxy-2-methylcyclohexa-2,4-diene-1-carboxylate + NAD(+) <-> NADH(2-) + 3-methylcatechol + CO(2) in the intracellular. 1,2-Dihydroxy-6-methylcyclohexa-3,5-dienecarboxylate:NAD+ oxidoreductase (decarboxylating) (EC 1.3.1.68), encoded by MYA_5341.
- H(+) + NAD(+) + 1,2-Dihydroxy-3-methylcyclohexa-3,5-dienecarboxylate <-> H(+) + NADH(2-) + 3-methylcatechol + CO(2) in the intracellular. 1,6-dihydroxy-5-methylcyclohexa-2,4-dienecarboxylate:NAD+ oxidoreductase (decarboxylating) (EC 1.3.1.-), encoded by MYA_5341.
- H(+) + NADH(2-) + dioxygen + m-toluate <-> NAD(+) + 1,2-Dihydroxy-3-methylcyclohexa-3,5-dienecarboxylate in the intracellular. R05665 (EC 1.14.12.-, 1.14.12.10), encoded by MYA_5338 or MYA_5339 or MYA_5340.
- H(+) + NADH(2-) + dioxygen + p-cumate <-> cis-5,6-dihydroxy-4-isopropylcyclohexa-1,3-dienecarboxylate + NAD(+) in the intracellular. R05247 (EC 1.13.11.-, 1.14.12.-), encoded by MYA_3863 or MYA_3864.
- 2-Hydroxy-cis-hex-2,4-dienoate + H2O <-> 4-hydroxy-2-oxohexanoate in the intracellular. R05297 (EC 4.2.1.132, 4.2.1.80), encoded by MYA_5004.
- pyruvate + propanal <-> 4-hydroxy-2-oxohexanoate in the intracellular. R05298 (EC 4.1.3.-, 4.1.3.39), encoded by MYA_5002.

Subsystem: Xylene degradation